One subsystem of EMBL GEMs Bdellovibrio bacteriovorus W, a genome-scale metabolic model of Bdellovibrio bacteriovorus W: 10 reactions and 7 genes.
The model file names no subsystems; reactions are grouped by the subsystem or pathway that their identifiers have in BiGG, VMH, KEGG or MetaCyc, so a group may be only a fragment of its pathway.

- NADP+ + D-Serine <-> 2-Aminomalonate semialdehyde + H+ + NADPH in the cytosol. D-serine dehydrogenase, encoded by WP_025307670.1.
- NADP+ + L-Serine <-> 2-Aminomalonate semialdehyde + H+ + NADPH in the cytosol. L-serine dehydrogenase (EC 1.1.1.276), encoded by WP_025307670.1 or WP_025308973.1.
- ATP + (R)-Glycerate -> D-Glycerate 2-phosphate + ADP + H+ in the cytosol. Glycerate kinase (EC 2.7.1.31), no gene assigned.
- 3-Phospho-D-glycerate + NAD+ -> 3-Phosphohydroxypyruvate + H+ + NADH in the cytosol. Phosphoglycerate dehydrogenase (EC 1.1.1.95), encoded by WP_025307742.1 or WP_025308802.1.
- 3-Phosphohydroxypyruvate + L-Glutamate -> 2-Oxoglutarate + O-Phospho-L-serine in the cytosol. Phosphoserine transaminase (EC 2.6.1.52), no gene assigned.
- H2O + O-Phospho-L-serine -> Phosphate + L-Serine in the cytosol. Phosphoserine phosphatase (L-serine) (EC 3.1.3.3), no gene assigned.
- L-Serine + 5,6,7,8-Tetrahydrofolate <-> Glycine + H2O + 5,10-Methylenetetrahydrofolate in the cytosol. Glycine hydroxymethyltransferase, reversible (EC 2.1.2.1), encoded by WP_025307402.1 or WP_025308207.1.
- Acetyl-CoA + Glycine <-> L-2-Amino-3-oxobutanoate + CoA in the cytosol. Glycine C-acetyltransferase (EC 2.3.1.37), no gene assigned.
- L-Serine -> Ammonium + Pyruvate in the cytosol. L-serine deaminase (EC 4.3.1.19), encoded by WP_025307509.1.
- D-Serine -> Ammonium + Pyruvate in the cytosol. D-serine deaminase (EC 4.3.1.18), no gene assigned.

Subsystem: Glycine and Serine Metabolism